# Fatty acid metabolism - Achromobacter insolitus
KEGG pathway ais01212
Organism: Achromobacter insolitus (Prokaryotes > Bacteria > Betaproteobacteria > Achromobacter)
Projected from a reference pathway through KEGG orthologs, so not all of it need apply to this organism.
Class: Pathway map

Fatty acid biosynthesis, elongation (module M00083, complete in this genome):
1. Acetyl-[acyl-carrier protein] + Malonyl-[acyl-carrier protein] => Acetoacetyl-[acp]. Acetyl-[acyl-carrier protein] + Malonyl-[acyl-carrier protein] <=> Acetoacetyl-[acp] + CO2 + Acyl-carrier protein (R04355, EC 2.3.1.179). Catalysed by 3-oxoacyl-[acyl-carrier-protein] synthase II: BUW96_18660.
2. Acetoacetyl-[acp] => (3R)-3-Hydroxybutanoyl-[acyl-carrier protein]. (3R)-3-Hydroxybutanoyl-[acyl-carrier protein] + NADP+ <=> Acetoacetyl-[acp] + NADPH + H+ (R04533, EC 1.1.1.100). Catalysed by 3-oxoacyl-[acyl-carrier protein] reductase: BUW96_02725, BUW96_03145, BUW96_06650, BUW96_08650, BUW96_10140, BUW96_13335, BUW96_15295, BUW96_15900, BUW96_16045, BUW96_16100, BUW96_17890, fabG (BUW96_18670), BUW96_21430, BUW96_21570, BUW96_23180, BUW96_23380, BUW96_28255, BUW96_28340, BUW96_28420.
3. (3R)-3-Hydroxybutanoyl-[acyl-carrier protein] => But-2-enoyl-[acyl-carrier protein]. (3R)-3-Hydroxybutanoyl-[acyl-carrier protein] <=> But-2-enoyl-[acyl-carrier protein] + H2O (R04428, EC 4.2.1.59). Catalysed by 3-hydroxyacyl-[acyl-carrier-protein] dehydratase: BUW96_04130.
4. But-2-enoyl-[acyl-carrier protein] => Butyryl-[acp]. Butyryl-[acp] + NAD+ <=> But-2-enoyl-[acyl-carrier protein] + NADH + H+ (R04429, EC 1.3.1.9). Catalysed by enoyl-[acyl-carrier protein] reductase I: BUW96_14350, BUW96_22140; enoyl-[acyl-carrier protein] reductase / trans-2-enoyl-CoA reductase (NAD+): BUW96_06935. Alternatively: Butyryl-[acp] + NADP+ <=> But-2-enoyl-[acyl-carrier protein] + NADPH + H+ (R04430, EC 1.3.1.10). Catalysed by enoyl-[acyl-carrier protein] reductase I: BUW96_14350, BUW96_22140.
5. Butyryl-[acp] + Malonyl-[acyl-carrier protein] => 3-Oxohexanoyl-[acp]. Butyryl-[acp] + Malonyl-[acyl-carrier protein] <=> 3-Oxohexanoyl-[acp] + CO2 + Acyl-carrier protein (R04952, EC 2.3.1.179). Catalysed by 3-oxoacyl-[acyl-carrier-protein] synthase II: BUW96_18660.
6. 3-Oxohexanoyl-[acp] => (3R)-3-Hydroxyhexanoyl-[acyl-carrier protein]. (3R)-3-Hydroxyhexanoyl-[acyl-carrier protein] + NADP+ <=> 3-Oxohexanoyl-[acp] + NADPH + H+ (R04953, EC 1.1.1.100). Catalysed by 3-oxoacyl-[acyl-carrier protein] reductase: BUW96_02725, BUW96_03145, BUW96_06650, BUW96_08650, BUW96_10140, BUW96_13335, BUW96_15295, BUW96_15900, BUW96_16045, BUW96_16100, BUW96_17890, fabG, BUW96_21430, BUW96_21570, BUW96_23180, BUW96_23380, BUW96_28255, BUW96_28340, BUW96_28420.
7. (3R)-3-Hydroxyhexanoyl-[acyl-carrier protein] => trans-Hex-2-enoyl-[acp]. (3R)-3-Hydroxyhexanoyl-[acyl-carrier protein] <=> trans-Hex-2-enoyl-[acp] + H2O (R04954, EC 4.2.1.59). Catalysed by 3-hydroxyacyl-[acyl-carrier-protein] dehydratase: BUW96_04130.
8. trans-Hex-2-enoyl-[acp] => Hexanoyl-[acp]. Hexanoyl-[acp] + NAD+ <=> trans-Hex-2-enoyl-[acp] + NADH + H+ (R04955, EC 1.3.1.9). Catalysed by enoyl-[acyl-carrier protein] reductase I: BUW96_14350, BUW96_22140; enoyl-[acyl-carrier protein] reductase / trans-2-enoyl-CoA reductase (NAD+): BUW96_06935. Alternatively: Hexanoyl-[acp] + NADP+ <=> trans-Hex-2-enoyl-[acp] + NADPH + H+ (R04956, EC 1.3.1.10). Catalysed by enoyl-[acyl-carrier protein] reductase I: BUW96_14350, BUW96_22140.
9. Hexanoyl-[acp] + Malonyl-[acyl-carrier protein] => 3-Oxooctanoyl-[acp]. Hexanoyl-[acp] + Malonyl-[acyl-carrier protein] <=> 3-Oxooctanoyl-[acp] + CO2 + Acyl-carrier protein (R04957, EC 2.3.1.179). Catalysed by 3-oxoacyl-[acyl-carrier-protein] synthase II: BUW96_18660.
10. 3-Oxooctanoyl-[acp] => (3R)-3-Hydroxyoctanoyl-[acyl-carrier protein]. (3R)-3-Hydroxyoctanoyl-[acyl-carrier protein] + NADP+ <=> 3-Oxooctanoyl-[acp] + NADPH + H+ (R04536, EC 1.1.1.100). Catalysed by 3-oxoacyl-[acyl-carrier protein] reductase: BUW96_02725, BUW96_03145, BUW96_06650, BUW96_08650, BUW96_10140, BUW96_13335, BUW96_15295, BUW96_15900, BUW96_16045, BUW96_16100, BUW96_17890, fabG, BUW96_21430, BUW96_21570, BUW96_23180, BUW96_23380, BUW96_28255, BUW96_28340, BUW96_28420.
11. (3R)-3-Hydroxyoctanoyl-[acyl-carrier protein] => trans-Oct-2-enoyl-[acp]. (3R)-3-Hydroxyoctanoyl-[acyl-carrier protein] <=> trans-Oct-2-enoyl-[acp] + H2O (R04537, EC 4.2.1.59). Catalysed by 3-hydroxyacyl-[acyl-carrier-protein] dehydratase: BUW96_04130.
12. trans-Oct-2-enoyl-[acp] => Octanoyl-[acp]. Octanoyl-[acp] + NAD+ <=> trans-Oct-2-enoyl-[acp] + NADH + H+ (R04958, EC 1.3.1.9). Catalysed by enoyl-[acyl-carrier protein] reductase I: BUW96_14350, BUW96_22140; enoyl-[acyl-carrier protein] reductase / trans-2-enoyl-CoA reductase (NAD+): BUW96_06935. Alternatively: Octanoyl-[acp] + NADP+ <=> trans-Oct-2-enoyl-[acp] + NADPH + H+ (R04959, EC 1.3.1.10). Catalysed by enoyl-[acyl-carrier protein] reductase I: BUW96_14350, BUW96_22140.
13. Octanoyl-[acp] + Malonyl-[acyl-carrier protein] => 3-Oxodecanoyl-[acp]. Octanoyl-[acp] + Malonyl-[acyl-carrier protein] <=> 3-Oxodecanoyl-[acp] + CO2 + Acyl-carrier protein (R04960, EC 2.3.1.179). Catalysed by 3-oxoacyl-[acyl-carrier-protein] synthase II: BUW96_18660.
14. 3-Oxodecanoyl-[acp] => (3R)-3-Hydroxydecanoyl-[acyl-carrier protein]. (3R)-3-Hydroxydecanoyl-[acyl-carrier protein] + NADP+ <=> 3-Oxodecanoyl-[acp] + NADPH (R04534, EC 1.1.1.100). Catalysed by 3-oxoacyl-[acyl-carrier protein] reductase: BUW96_02725, BUW96_03145, BUW96_06650, BUW96_08650, BUW96_10140, BUW96_13335, BUW96_15295, BUW96_15900, BUW96_16045, BUW96_16100, BUW96_17890, fabG, BUW96_21430, BUW96_21570, BUW96_23180, BUW96_23380, BUW96_28255, BUW96_28340, BUW96_28420.
15. (3R)-3-Hydroxydecanoyl-[acyl-carrier protein] => trans-Dec-2-enoyl-[acp]. (3R)-3-Hydroxydecanoyl-[acyl-carrier protein] <=> trans-Dec-2-enoyl-[acp] + H2O (R04535, EC 4.2.1.59). Catalysed by 3-hydroxyacyl-[acyl-carrier-protein] dehydratase: BUW96_04130.
16. trans-Dec-2-enoyl-[acp] => Decanoyl-[acp]. Decanoyl-[acp] + NAD+ <=> trans-Dec-2-enoyl-[acp] + NADH + H+ (R04961, EC 1.3.1.9). Catalysed by enoyl-[acyl-carrier protein] reductase I: BUW96_14350, BUW96_22140; enoyl-[acyl-carrier protein] reductase / trans-2-enoyl-CoA reductase (NAD+): BUW96_06935. Alternatively: Decanoyl-[acp] + NADP+ <=> trans-Dec-2-enoyl-[acp] + NADPH + H+ (R04962, EC 1.3.1.10). Catalysed by enoyl-[acyl-carrier protein] reductase I: BUW96_14350, BUW96_22140.
17. Decanoyl-[acp] + Malonyl-[acyl-carrier protein] => 3-Oxododecanoyl-[acp]. Decanoyl-[acp] + Malonyl-[acyl-carrier protein] <=> 3-Oxododecanoyl-[acp] + CO2 + Acyl-carrier protein (R04963, EC 2.3.1.179). Catalysed by 3-oxoacyl-[acyl-carrier-protein] synthase II: BUW96_18660.
18. 3-Oxododecanoyl-[acp] => (3R)-3-Hydroxydodecanoyl-[acyl-carrier protein]. (3R)-3-Hydroxydodecanoyl-[acyl-carrier protein] + NADP+ <=> 3-Oxododecanoyl-[acp] + NADPH + H+ (R04964, EC 1.1.1.100). Catalysed by 3-oxoacyl-[acyl-carrier protein] reductase: BUW96_02725, BUW96_03145, BUW96_06650, BUW96_08650, BUW96_10140, BUW96_13335, BUW96_15295, BUW96_15900, BUW96_16045, BUW96_16100, BUW96_17890, fabG, BUW96_21430, BUW96_21570, BUW96_23180, BUW96_23380, BUW96_28255, BUW96_28340, BUW96_28420.
19. (3R)-3-Hydroxydodecanoyl-[acyl-carrier protein] => trans-Dodec-2-enoyl-[acp]. (3R)-3-Hydroxydodecanoyl-[acyl-carrier protein] <=> trans-Dodec-2-enoyl-[acp] + H2O (R04965, EC 4.2.1.59). Catalysed by 3-hydroxyacyl-[acyl-carrier-protein] dehydratase: BUW96_04130.
20. trans-Dodec-2-enoyl-[acp] => Dodecanoyl-[acyl-carrier protein]. Dodecanoyl-[acyl-carrier protein] + NAD+ <=> trans-Dodec-2-enoyl-[acp] + NADH + H+ (R04724, EC 1.3.1.9). Catalysed by enoyl-[acyl-carrier protein] reductase I: BUW96_14350, BUW96_22140; enoyl-[acyl-carrier protein] reductase / trans-2-enoyl-CoA reductase (NAD+): BUW96_06935. Alternatively: Dodecanoyl-[acyl-carrier protein] + NADP+ <=> trans-Dodec-2-enoyl-[acp] + NADPH + H+ (R04725, EC 1.3.1.10). Catalysed by enoyl-[acyl-carrier protein] reductase I: BUW96_14350, BUW96_22140.
21. Dodecanoyl-[acyl-carrier protein] + Malonyl-[acyl-carrier protein] => 3-Oxotetradecanoyl-[acp]. Dodecanoyl-[acyl-carrier protein] + Malonyl-[acyl-carrier protein] <=> 3-Oxotetradecanoyl-[acp] + CO2 + Acyl-carrier protein (R04726, EC 2.3.1.179). Catalysed by 3-oxoacyl-[acyl-carrier-protein] synthase II: BUW96_18660.
22. 3-Oxotetradecanoyl-[acp] => (3R)-3-Hydroxytetradecanoyl-[acyl-carrier protein]. (3R)-3-Hydroxytetradecanoyl-[acyl-carrier protein] + NADP+ <=> 3-Oxotetradecanoyl-[acp] + NADPH + H+ (R04566, EC 1.1.1.100). Catalysed by 3-oxoacyl-[acyl-carrier protein] reductase: BUW96_02725, BUW96_03145, BUW96_06650, BUW96_08650, BUW96_10140, BUW96_13335, BUW96_15295, BUW96_15900, BUW96_16045, BUW96_16100, BUW96_17890, fabG, BUW96_21430, BUW96_21570, BUW96_23180, BUW96_23380, BUW96_28255, BUW96_28340, BUW96_28420.
23. (3R)-3-Hydroxytetradecanoyl-[acyl-carrier protein] => trans-Tetradec-2-enoyl-[acp]. (3R)-3-Hydroxytetradecanoyl-[acyl-carrier protein] <=> trans-Tetradec-2-enoyl-[acp] + H2O (R04568, EC 4.2.1.59). Catalysed by 3-hydroxyacyl-[acyl-carrier-protein] dehydratase: BUW96_04130.
24. trans-Tetradec-2-enoyl-[acp] => Tetradecanoyl-[acp]. Tetradecanoyl-[acp] + NAD+ <=> trans-Tetradec-2-enoyl-[acp] + NADH + H+ (R04966, EC 1.3.1.9). Catalysed by enoyl-[acyl-carrier protein] reductase I: BUW96_14350, BUW96_22140; enoyl-[acyl-carrier protein] reductase / trans-2-enoyl-CoA reductase (NAD+): BUW96_06935. Alternatively: Tetradecanoyl-[acp] + NADP+ <=> trans-Tetradec-2-enoyl-[acp] + NADPH + H+ (R04967, EC 1.3.1.10). Catalysed by enoyl-[acyl-carrier protein] reductase I: BUW96_14350, BUW96_22140.
25. Tetradecanoyl-[acp] + Malonyl-[acyl-carrier protein] => 3-Oxohexadecanoyl-[acp]. Tetradecanoyl-[acp] + Malonyl-[acyl-carrier protein] <=> 3-Oxohexadecanoyl-[acp] + CO2 + Acyl-carrier protein (R04968, EC 2.3.1.179). Catalysed by 3-oxoacyl-[acyl-carrier-protein] synthase II: BUW96_18660.
26. 3-Oxohexadecanoyl-[acp] => (3R)-3-Hydroxypalmitoyl-[acyl-carrier protein]. (3R)-3-Hydroxypalmitoyl-[acyl-carrier protein] + NADP+ <=> 3-Oxohexadecanoyl-[acp] + NADPH + H+ (R04543, EC 1.1.1.100). Catalysed by 3-oxoacyl-[acyl-carrier protein] reductase: BUW96_02725, BUW96_03145, BUW96_06650, BUW96_08650, BUW96_10140, BUW96_13335, BUW96_15295, BUW96_15900, BUW96_16045, BUW96_16100, BUW96_17890, fabG, BUW96_21430, BUW96_21570, BUW96_23180, BUW96_23380, BUW96_28255, BUW96_28340, BUW96_28420.
27. (3R)-3-Hydroxypalmitoyl-[acyl-carrier protein] => trans-Hexadec-2-enoyl-[acp]. (3R)-3-Hydroxypalmitoyl-[acyl-carrier protein] <=> trans-Hexadec-2-enoyl-[acp] + H2O (R04544, EC 4.2.1.59). Catalysed by 3-hydroxyacyl-[acyl-carrier-protein] dehydratase: BUW96_04130.
28. trans-Hexadec-2-enoyl-[acp] => Hexadecanoyl-[acp]. Hexadecanoyl-[acp] + NAD+ <=> trans-Hexadec-2-enoyl-[acp] + NADH + H+ (R04969, EC 1.3.1.9). Catalysed by enoyl-[acyl-carrier protein] reductase I: BUW96_14350, BUW96_22140; enoyl-[acyl-carrier protein] reductase / trans-2-enoyl-CoA reductase (NAD+): BUW96_06935. Alternatively: Hexadecanoyl-[acp] + NADP+ <=> trans-Hexadec-2-enoyl-[acp] + NADPH + H+ (R04970, EC 1.3.1.10). Catalysed by enoyl-[acyl-carrier protein] reductase I: BUW96_14350, BUW96_22140.

beta-Oxidation (module M00087, complete in this genome):
1. Palmitoyl-CoA => trans-Hexadec-2-enoyl-CoA. Palmitoyl-CoA + FAD <=> trans-Hexadec-2-enoyl-CoA + FADH2 (R01279, EC 1.3.8.7, 1.3.99.-). Catalysed by acyl-CoA dehydrogenase: BUW96_04010, BUW96_06740, BUW96_11285, BUW96_13480, BUW96_14865, BUW96_15835, BUW96_19750, BUW96_22910, BUW96_28905; acyl-CoA dehydrogenase: BUW96_11705, fadE (BUW96_21320).
2. trans-Hexadec-2-enoyl-CoA <=> (S)-3-Hydroxyhexadecanoyl-CoA. (S)-3-Hydroxyhexadecanoyl-CoA <=> trans-Hexadec-2-enoyl-CoA + H2O (R04738, EC 4.2.1.17). Catalysed by enoyl-CoA hydratase: BUW96_27625.
3. (S)-3-Hydroxyhexadecanoyl-CoA <=> 3-Oxopalmitoyl-CoA. (S)-3-Hydroxyhexadecanoyl-CoA + NAD+ <=> 3-Oxopalmitoyl-CoA + NADH + H+ (R04737, EC 1.1.1.35). Catalysed by 3-hydroxyacyl-CoA dehydrogenase: BUW96_08010, BUW96_11725.
4. 3-Oxopalmitoyl-CoA <=> Tetradecanoyl-CoA + Acetyl-CoA. Tetradecanoyl-CoA + Acetyl-CoA <=> CoA + 3-Oxopalmitoyl-CoA (R03991, EC 2.3.1.16). Catalysed by acetyl-CoA acyltransferase: BUW96_03100, BUW96_09195, BUW96_11730.
5. Tetradecanoyl-CoA => trans-Tetradec-2-enoyl-CoA. Tetradecanoyl-CoA + FAD <=> trans-Tetradec-2-enoyl-CoA + FADH2 (R03990, EC 1.3.8.7, 1.3.99.-). Catalysed by acyl-CoA dehydrogenase: BUW96_04010, BUW96_06740, BUW96_11285, BUW96_13480, BUW96_14865, BUW96_15835, BUW96_19750, BUW96_22910, BUW96_28905; acyl-CoA dehydrogenase: BUW96_11705, fadE.
6. trans-Tetradec-2-enoyl-CoA <=> (S)-3-Hydroxytetradecanoyl-CoA. (S)-3-Hydroxytetradecanoyl-CoA <=> trans-Tetradec-2-enoyl-CoA + H2O (R04740, EC 4.2.1.17). Catalysed by enoyl-CoA hydratase: BUW96_27625.
7. (S)-3-Hydroxytetradecanoyl-CoA <=> 3-Oxotetradecanoyl-CoA. (S)-3-Hydroxytetradecanoyl-CoA + NAD+ <=> 3-Oxotetradecanoyl-CoA + NADH (R04739, EC 1.1.1.35). Catalysed by 3-hydroxyacyl-CoA dehydrogenase: BUW96_08010, BUW96_11725.
8. 3-Oxotetradecanoyl-CoA <=> Lauroyl-CoA + Acetyl-CoA. Lauroyl-CoA + Acetyl-CoA <=> CoA + 3-Oxotetradecanoyl-CoA (R03858, EC 2.3.1.16). Catalysed by acetyl-CoA acyltransferase: BUW96_03100, BUW96_09195, BUW96_11730.
9. Lauroyl-CoA => 2-trans-Dodecenoyl-CoA. Lauroyl-CoA + FAD <=> 2-trans-Dodecenoyl-CoA + FADH2 (R03857, EC 1.3.8.7, 1.3.99.-). Catalysed by acyl-CoA dehydrogenase: BUW96_04010, BUW96_06740, BUW96_11285, BUW96_13480, BUW96_14865, BUW96_15835, BUW96_19750, BUW96_22910, BUW96_28905; acyl-CoA dehydrogenase: BUW96_11705, fadE.
10. 2-trans-Dodecenoyl-CoA <=> (S)-3-Hydroxydodecanoyl-CoA. (S)-3-Hydroxydodecanoyl-CoA <=> 2-trans-Dodecenoyl-CoA + H2O (R04170, EC 4.2.1.17). Catalysed by enoyl-CoA hydratase: BUW96_27625.
11. (S)-3-Hydroxydodecanoyl-CoA <=> 3-Oxododecanoyl-CoA. (S)-3-Hydroxydodecanoyl-CoA + NAD+ <=> 3-Oxododecanoyl-CoA + NADH + H+ (R04741, EC 1.1.1.35). Catalysed by 3-hydroxyacyl-CoA dehydrogenase: BUW96_08010, BUW96_11725.
12. 3-Oxododecanoyl-CoA <=> Decanoyl-CoA + Acetyl-CoA. Decanoyl-CoA + Acetyl-CoA <=> CoA + 3-Oxododecanoyl-CoA (R04742, EC 2.3.1.16). Catalysed by acetyl-CoA acyltransferase: BUW96_03100, BUW96_09195, BUW96_11730.
13. Decanoyl-CoA => trans-Dec-2-enoyl-CoA. Decanoyl-CoA + FAD <=> trans-Dec-2-enoyl-CoA + FADH2 (R04754, EC 1.3.8.7, 1.3.99.-). Catalysed by acyl-CoA dehydrogenase: BUW96_04010, BUW96_06740, BUW96_11285, BUW96_13480, BUW96_14865, BUW96_15835, BUW96_19750, BUW96_22910, BUW96_28905; acyl-CoA dehydrogenase: BUW96_11705, fadE.
14. trans-Dec-2-enoyl-CoA <=> (S)-Hydroxydecanoyl-CoA. (S)-Hydroxydecanoyl-CoA <=> trans-Dec-2-enoyl-CoA + H2O (R04744, EC 4.2.1.17). Catalysed by enoyl-CoA hydratase: BUW96_27625.
15. (S)-Hydroxydecanoyl-CoA <=> 3-Oxodecanoyl-CoA. (S)-Hydroxydecanoyl-CoA + NAD+ <=> 3-Oxodecanoyl-CoA + NADH + H+ (R04743, EC 1.1.1.35). Catalysed by 3-hydroxyacyl-CoA dehydrogenase: BUW96_08010, BUW96_11725.
16. 3-Oxodecanoyl-CoA <=> Octanoyl-CoA + Acetyl-CoA. Octanoyl-CoA + Acetyl-CoA <=> CoA + 3-Oxodecanoyl-CoA (R03778, EC 2.3.1.16). Catalysed by acetyl-CoA acyltransferase: BUW96_03100, BUW96_09195, BUW96_11730.
17. Octanoyl-CoA => trans-Oct-2-enoyl-CoA. Octanoyl-CoA + FAD <=> trans-Oct-2-enoyl-CoA + FADH2 (R03777, EC 1.3.8.7, 1.3.99.-). Catalysed by acyl-CoA dehydrogenase: BUW96_04010, BUW96_06740, BUW96_11285, BUW96_13480, BUW96_14865, BUW96_15835, BUW96_19750, BUW96_22910, BUW96_28905; acyl-CoA dehydrogenase: BUW96_11705, fadE.
18. trans-Oct-2-enoyl-CoA <=> (S)-3-Hydroxyoctanoyl-CoA. (S)-3-Hydroxyoctanoyl-CoA <=> trans-Oct-2-enoyl-CoA + H2O (R04746, EC 4.2.1.17). Catalysed by enoyl-CoA hydratase: BUW96_27625.
19. (S)-3-Hydroxyoctanoyl-CoA <=> 3-Oxooctanoyl-CoA. (S)-3-Hydroxyoctanoyl-CoA + NAD+ <=> 3-Oxooctanoyl-CoA + NADH + H+ (R04745, EC 1.1.1.35). Catalysed by 3-hydroxyacyl-CoA dehydrogenase: BUW96_08010, BUW96_11725.
20. 3-Oxooctanoyl-CoA <=> Hexanoyl-CoA + Acetyl-CoA. Hexanoyl-CoA + Acetyl-CoA <=> CoA + 3-Oxooctanoyl-CoA (R04747, EC 2.3.1.16). Catalysed by acetyl-CoA acyltransferase: BUW96_03100, BUW96_09195, BUW96_11730.
21. Hexanoyl-CoA => trans-Hex-2-enoyl-CoA. Hexanoyl-CoA + FAD <=> trans-Hex-2-enoyl-CoA + FADH2 (R04751, EC 1.3.8.1, 1.3.8.7, 1.3.99.-). Catalysed by butyryl-CoA dehydrogenase: BUW96_07230; acyl-CoA dehydrogenase: BUW96_04010, BUW96_06740, BUW96_11285, BUW96_13480, BUW96_14865, BUW96_15835, BUW96_19750, BUW96_22910, BUW96_28905; acyl-CoA dehydrogenase: BUW96_11705, fadE.
22. trans-Hex-2-enoyl-CoA <=> (S)-Hydroxyhexanoyl-CoA. (S)-Hydroxyhexanoyl-CoA <=> trans-Hex-2-enoyl-CoA + H2O (R04749, EC 4.2.1.17). Catalysed by enoyl-CoA hydratase: BUW96_27625.
23. (S)-Hydroxyhexanoyl-CoA <=> 3-Oxohexanoyl-CoA. (S)-Hydroxyhexanoyl-CoA + NAD+ <=> 3-Oxohexanoyl-CoA + NADH + H+ (R04748, EC 1.1.1.35). Catalysed by 3-hydroxyacyl-CoA dehydrogenase: BUW96_08010, BUW96_11725.
24. 3-Oxohexanoyl-CoA <=> Butanoyl-CoA + Acetyl-CoA. Acetyl-CoA + Butanoyl-CoA <=> CoA + 3-Oxohexanoyl-CoA (R01177, EC 2.3.1.16, 2.3.1.9). Catalysed by acetyl-CoA C-acetyltransferase: BUW96_02280, BUW96_08015, BUW96_11265, BUW96_11710, BUW96_26320; acetyl-CoA acyltransferase: BUW96_03100, BUW96_09195, BUW96_11730.
25. Butanoyl-CoA <=> Crotonoyl-CoA. Butanoyl-CoA + FAD <=> FADH2 + Crotonoyl-CoA (R01175, EC 1.3.8.1, 1.3.8.7, 1.3.99.-). Catalysed by butyryl-CoA dehydrogenase: BUW96_07230; acyl-CoA dehydrogenase: BUW96_04010, BUW96_06740, BUW96_11285, BUW96_13480, BUW96_14865, BUW96_15835, BUW96_19750, BUW96_22910, BUW96_28905; acyl-CoA dehydrogenase: BUW96_11705, fadE.
26. Crotonoyl-CoA <=> (S)-3-Hydroxybutanoyl-CoA. (S)-3-Hydroxybutanoyl-CoA <=> Crotonoyl-CoA + H2O (R03026, EC 4.2.1.17). Catalysed by enoyl-CoA hydratase: BUW96_27625.
27. (S)-3-Hydroxybutanoyl-CoA <=> Acetoacetyl-CoA. (S)-3-Hydroxybutanoyl-CoA + NAD+ <=> Acetoacetyl-CoA + NADH + H+ (R01975, EC 1.1.1.35). Catalysed by 3-hydroxyacyl-CoA dehydrogenase: BUW96_08010, BUW96_11725.
28. Acetoacetyl-CoA <=> Acetyl-CoA. 2 Acetyl-CoA <=> CoA + Acetoacetyl-CoA (R00238, EC 2.3.1.16, 2.3.1.9). Catalysed by acetyl-CoA C-acetyltransferase: BUW96_02280, BUW96_08015, BUW96_11265, BUW96_11710, BUW96_26320; acetyl-CoA acyltransferase: BUW96_03100, BUW96_09195, BUW96_11730.

Fatty acid biosynthesis, initiation (module M00082, complete in this genome):
1. Acetyl-CoA => Malonyl-CoA. ATP + Acetyl-CoA + HCO3- <=> ADP + Orthophosphate + Malonyl-CoA (R00742, EC 6.4.1.2). Catalysed by acetyl-CoA carboxylase, biotin carboxylase subunit: BUW96_22685; acetyl-CoA carboxylase carboxyl transferase subunit alpha: BUW96_11940; acetyl-CoA carboxylase carboxyl transferase subunit beta: BUW96_18765; acetyl-CoA carboxylase biotin carboxyl carrier protein: BUW96_22690.
2. Malonyl-CoA => Malonyl-[acyl-carrier protein]. Malonyl-CoA + Acyl-carrier protein <=> CoA + Malonyl-[acyl-carrier protein] (R01626, EC 2.3.1.39). Catalysed by [acyl-carrier-protein] S-malonyltransferase: BUW96_18675.
3. From the substrate of step 1: Acetyl-CoA => Acetyl-[acyl-carrier protein]. Reaction R01624. No gene is listed for this step.
4. Acetyl-[acyl-carrier protein] + Malonyl-[acyl-carrier protein] => Acetoacetyl-[acp]. Reaction R04355 (BUW96_18660), as in step 1 of module M00083.
  Alternative to steps 3-4: Acetyl-CoA + Malonyl-[acyl-carrier protein] => Acetoacetyl-[acp]. Acetyl-CoA + Malonyl-[acyl-carrier protein] <=> Acetoacetyl-[acp] + CoA + CO2 (R10707, EC 2.3.1.180). Catalysed by 3-oxoacyl-[acyl-carrier-protein] synthase III: BUW96_18680, BUW96_24895.

Further reactions:
  Hexadecanoic acid => Palmitoyl-CoA. ATP + Hexadecanoic acid + CoA <=> AMP + Palmitoyl-CoA + Diphosphate (R01280, EC 6.2.1.3). Catalysed by long-chain-fatty-acid---CoA ligase: BUW96_03095, BUW96_09200, BUW96_11380, BUW96_11745, BUW96_17870, BUW96_19560, BUW96_21230, BUW96_21525, BUW96_24205.
  Hexadecanoyl-[acp] => 3-Oxostearoyl-[acp]. Hexadecanoyl-[acp] + Malonyl-[acyl-carrier protein] <=> 3-Oxostearoyl-[acp] + Acyl-carrier protein + CO2 (R07762, EC 2.3.1.179). Catalysed by 3-oxoacyl-[acyl-carrier-protein] synthase II: BUW96_18660.
  3-Oxostearoyl-[acp] => (3R)-3-Hydroxyoctadecanoyl-[acyl-carrier protein]. 3-Oxostearoyl-[acp] + NADPH + H+ <=> (3R)-3-Hydroxyoctadecanoyl-[acyl-carrier protein] + NADP+ (R07763, EC 1.1.1.100). Catalysed by 3-oxoacyl-[acyl-carrier protein] reductase: BUW96_02725, BUW96_03145, BUW96_06650, BUW96_08650, BUW96_10140, BUW96_13335, BUW96_15295, BUW96_15900, BUW96_16045, BUW96_16100, BUW96_17890, fabG, BUW96_21430, BUW96_21570, BUW96_23180, BUW96_23380, BUW96_28255, BUW96_28340, BUW96_28420.
  (3R)-3-Hydroxyoctadecanoyl-[acyl-carrier protein] => (2E)-Octadecenoyl-[acp]. (3R)-3-Hydroxyoctadecanoyl-[acyl-carrier protein] <=> (2E)-Octadecenoyl-[acp] + H2O (R07764, EC 2.3.1.-, 4.2.1.-). Catalysed by 3-hydroxyacyl-[acyl-carrier-protein] dehydratase: BUW96_04130.
  (2E)-Octadecenoyl-[acp] => Octadecanoyl-[acyl-carrier protein]. (2E)-Octadecenoyl-[acp] + NADH + H+ <=> Octadecanoyl-[acyl-carrier protein] + NAD+ (R07765, EC 1.3.1.9). Catalysed by enoyl-[acyl-carrier protein] reductase I: BUW96_14350, BUW96_22140.
  Links Stearoyl-CoA and Oleoyl-CoA. Stearoyl-CoA + 2 Ferrocytochrome b5 + Oxygen + 2 H+ <=> Oleoyl-CoA + 2 Ferricytochrome b5 + 2 H2O (R02222, EC 1.14.19.1). Catalysed by stearoyl-CoA desaturase (Delta-9 desaturase): BUW96_09640.

Modules complete in this genome:
  beta-Oxidation, acyl-CoA synthesis (M00086)
  Fatty acid biosynthesis, initiation (M00082)
  Fatty acid biosynthesis, elongation (M00083)
  beta-Oxidation (M00087)

Related pathways:
  Citrate cycle (TCA cycle)
